Biosynthesis of siderophore group nonribosomal peptides in Acinetobacter gerneri DSM 14967 = CIP 107464 = MTCC 9824
Subsystem of 1120926.3 (emmamglass/ProbioticsAndWomensHealth), a genome-scale metabolic model of Acinetobacter gerneri DSM 14967 = CIP 107464 = MTCC 9824. It holds 3 reactions and 4 genes.
The model file names no subsystems; reactions are grouped by the subsystem or pathway that their identifiers have in BiGG, VMH, KEGG or MetaCyc, so a group may be only a fragment of its pathway.
Gene identifiers with a prefix, such as abaz:P795_5025, appear to be sequence matches in KEGG and can belong to other species.

- Isochorismate + H2O <=> 2,3-Dihydroxy-2,3-dihydrobenzoate + Pyruvate in the cytosol. Isochorismate pyruvate-hydrolase (EC 3.3.2.1), encoded by abaz:P795_5025 or acd:AOLE_09890.
- NAD + 2,3-Dihydroxy-2,3-dihydrobenzoate => 2,3-Dihydroxybenzoate + NADH + H+ in the cytosol. (2S,3S)-2,3-dihydro-2,3-dihydroxybenzoate:NAD+ oxidoreductase (EC 1.3.1.28), encoded by salv:SALWKB2_2023.
- Isochorismate => Pyruvate + SALC in the cytosol. Isochorismate Pyruvate-Lyase (Salicylate-Forming) (EC 4.2.99.21), encoded by atn:FM020_15785.

Genes: abaz:P795_5025, acd:AOLE_09890, salv:SALWKB2_2023, atn:FM020_15785